BiGGr 562_19131: Transport, Inner Membrane (part 2 of 2)
Organism: Escherichia coli (genome 562.19131)
301 reactions and 268 genes.
The model file names no subsystems; reactions are grouped by the subsystem or pathway that their identifiers have in BiGG, VMH, KEGG or MetaCyc, so a group may be only a fragment of its pathway.

160. isethionate transport via ABC system (periplasm) (ISETACabcpp)
   ATP(4-) [cytosol] + H2O [cytosol] + isethionate [periplasm] → ADP(3-) [cytosol] + hydron [cytosol] + isethionate [cytosol] + phosphate [cytosol]
   Genes: (OLBINIAE_03789 and OLBINIAE_03788 and OLBINIAE_03787) or (OLBINIAE_03071 and OLBINIAE_03070 and OLBINIAE_03068)

161. Na+/myo-inositol symporter (periplasm) (INOSTt4pp)
   myo-inositol [periplasm] + sodium(1+) [periplasm] → myo-inositol [cytosol] + sodium(1+) [cytosol]
   Genes: OLBINIAE_00023

162. L-methionine R-oxide transport via ABC system (periplasm) (METSOX2abcpp)
   ATP(4-) [cytosol] + H2O [cytosol] + L-methionine (R)-S-oxide [periplasm] → ADP(3-) [cytosol] + hydron [cytosol] + L-methionine (R)-S-oxide [cytosol] + phosphate [cytosol]

163. methanesulfonate transport via ABC system (periplasm) (MSO3abcpp)
   ATP(4-) [cytosol] + H2O [cytosol] + methanesulfonate [periplasm] → ADP(3-) [cytosol] + hydron [cytosol] + methanesulfonate [cytosol] + phosphate [cytosol]
   Genes: OLBINIAE_03071 and OLBINIAE_03068 and OLBINIAE_03070

164. maltose transport via ABC system (periplasm) (MALTabcpp), EC 3.6.3.19
   ATP(4-) [cytosol] + H2O [cytosol] + maltose [periplasm] → ADP(3-) [cytosol] + hydron [cytosol] + maltose [cytosol] + phosphate [cytosol]
   Genes: OLBINIAE_04743 and OLBINIAE_04740 and OLBINIAE_04744 and OLBINIAE_04742

165. Mannose-6-phosphate transport via phosphate antiport (periplasm) (MAN6Pt6_2pp)
   alpha-D-mannose 6-phosphate(2-) [periplasm] + 2 phosphate [cytosol] → alpha-D-mannose 6-phosphate(2-) [cytosol] + 2 phosphate [periplasm]
   Genes: OLBINIAE_00039

166. Cobinamide transport via ABC system (uptake, periplasm) (CBIuabcpp), EC 3.6.3.33
   ATP(4-) [cytosol] + cobinamide [periplasm] + H2O [cytosol] → ADP(3-) [cytosol] + cobinamide [cytosol] + hydron [cytosol] + phosphate [cytosol]
   Genes: OLBINIAE_02208 and OLBINIAE_04036 and OLBINIAE_02210

167. mannitol transport via PEP:Pyr PTS (periplasm) (MNLptspp)
   D-mannitol [periplasm] + phosphonatoenolpyruvate [cytosol] → D-mannitol 1-phosphate(2-) [cytosol] + pyruvate [cytosol]
   Genes: (OLBINIAE_01457 and OLBINIAE_00120 and OLBINIAE_01456) or (OLBINIAE_01457 and OLBINIAE_00913 and OLBINIAE_00914 and OLBINIAE_01456) or (OLBINIAE_01457 and OLBINIAE_01173 and OLBINIAE_01175 and OLBINIAE_01174 and OLBINIAE_01456)

168. NMN permease (periplasm) (NMNPtpp)
   NMN(-) [periplasm] → NMN(-) [cytosol]
   Genes: OLBINIAE_03358

169. Pantothenate sodium symporter (periplasm) (PNTOt4pp)
   sodium(1+) [periplasm] + (R)-pantothenate [periplasm] → sodium(1+) [cytosol] + (R)-pantothenate [cytosol]
   Genes: OLBINIAE_00493

170. L-proline transport via ABC system (periplasm) (PROabcpp)
   ATP(4-) [cytosol] + H2O [cytosol] + L-proline [periplasm] → ADP(3-) [cytosol] + hydron [cytosol] + phosphate [cytosol] + L-proline [cytosol]
   Genes: OLBINIAE_01201 and OLBINIAE_01200 and OLBINIAE_01199

171. Na+/Proline-L symporter (periplasm) (PROt4pp)
   sodium(1+) [periplasm] + L-proline [periplasm] → sodium(1+) [cytosol] + L-proline [cytosol]
   Genes: OLBINIAE_03003

172. putrescine transport via ABC system (periplasm) (PTRCabcpp), EC 3.6.3.31
   ATP(4-) [cytosol] + H2O [cytosol] + 1,4-butanediammonium [periplasm] → ADP(3-) [cytosol] + hydron [cytosol] + phosphate [cytosol] + 1,4-butanediammonium [cytosol]
   Genes: (OLBINIAE_03197 and OLBINIAE_03196 and OLBINIAE_03194 and OLBINIAE_03195) or (OLBINIAE_02518 and OLBINIAE_02516 and OLBINIAE_02517 and OLBINIAE_02515) or (OLBINIAE_02830 and OLBINIAE_02829 and OLBINIAE_02900 and OLBINIAE_02901)

173. Adenosylcobalamin transport via ABC system (periplasm) (ADOCBLabcpp)
   cobamamide [periplasm] + ATP(4-) [cytosol] + H2O [cytosol] → cobamamide [cytosol] + ADP(3-) [cytosol] + hydron [cytosol] + phosphate [cytosol]
   Genes: OLBINIAE_02210 and OLBINIAE_04036 and OLBINIAE_02208

174. L-carnitine transport via ABC system (periplasm) (CRNabcpp)
   ATP(4-) [cytosol] + (R)-carnitine [periplasm] + H2O [cytosol] → ADP(3-) [cytosol] + (R)-carnitine [cytosol] + hydron [cytosol] + phosphate [cytosol]
   Genes: OLBINIAE_01199 and OLBINIAE_01201 and OLBINIAE_01200

175. crotonobetaine transport via ABC system (periplasm) (CTBTabcpp)
   ATP(4-) [cytosol] + (E)-4-(trimethylammonio)but-2-enoate [periplasm] + H2O [cytosol] → ADP(3-) [cytosol] + (E)-4-(trimethylammonio)but-2-enoate [cytosol] + hydron [cytosol] + phosphate [cytosol]
   Genes: OLBINIAE_01200 and OLBINIAE_01201 and OLBINIAE_01199

176. D-ribose transport via ABC system (periplasm) (RIBabcpp), EC 3.6.3.17
   ATP(4-) [cytosol] + H2O [cytosol] + D-ribofuranose [periplasm] → ADP(3-) [cytosol] + hydron [cytosol] + phosphate [cytosol] + D-ribofuranose [cytosol]
   Genes: (OLBINIAE_04470 and OLBINIAE_04472 and OLBINIAE_04471 and OLBINIAE_04469) or (OLBINIAE_05033 and OLBINIAE_05032 and OLBINIAE_05034 and OLBINIAE_05035)

177. Glycerol-3-phosphate : phosphate antiporter (periplasm) (GLYC3Pt6pp)
   sn-glycerol 3-phosphate(2-) [periplasm] + phosphate [cytosol] → sn-glycerol 3-phosphate(2-) [cytosol] + phosphate [periplasm]
   Genes: OLBINIAE_01685

178. glycolate transport via sodium symport (periplasm) (GLYCLTt4pp)
   glycolate [periplasm] + sodium(1+) [periplasm] → glycolate [cytosol] + sodium(1+) [cytosol]
   Genes: OLBINIAE_04708

179. glycerol transport via channel (periplasm) (GLYCtpp)
   glycerol [cytosol] ⇌ glycerol [periplasm]
   Genes: OLBINIAE_04858

180. H2O transport via diffusion (periplasm) (H2Otpp)
   H2O [periplasm] ⇌ H2O [cytosol]
   Genes: OLBINIAE_03172

181. L-glutamine transport via ABC system (periplasm) (GLNabcpp), EC 3.6.3.21
   ATP(4-) [cytosol] + L-glutamine [periplasm] + H2O [cytosol] → ADP(3-) [cytosol] + L-glutamine [cytosol] + hydron [cytosol] + phosphate [cytosol]
   Genes: OLBINIAE_03245 and OLBINIAE_03247 and OLBINIAE_03246

182. L-glutamate transport via ABC system (periplasm) (GLUabcpp), EC 3.6.3.21
   ATP(4-) [cytosol] + L-glutamate(1-) [periplasm] + H2O [cytosol] → ADP(3-) [cytosol] + L-glutamate(1-) [cytosol] + hydron [cytosol] + phosphate [cytosol]
   Genes: OLBINIAE_03454 and OLBINIAE_03452 and OLBINIAE_03453 and OLBINIAE_03455

183. L-histidine transport via ABC system (periplasm) (HISabcpp), EC 3.6.3.21
   ATP(4-) [cytosol] + H2O [cytosol] + L-histidine zwitterion [periplasm] → ADP(3-) [cytosol] + hydron [cytosol] + L-histidine zwitterion [cytosol] + phosphate [cytosol]
   Genes: OLBINIAE_01617 and OLBINIAE_01618 and OLBINIAE_01616 and OLBINIAE_01615

184. Na+/glutamate symport (periplasm) (GLUt4pp)
   L-glutamate(1-) [periplasm] + sodium(1+) [periplasm] → L-glutamate(1-) [cytosol] + sodium(1+) [cytosol]
   Genes: OLBINIAE_00064

185. Glyceraldehyde facilitated diffusion (periplasm) (GLYALDtpp)
   D-glyceraldehyde [periplasm] ⇌ D-glyceraldehyde [cytosol]
   Genes: OLBINIAE_04858

186. D-glucose transport via PEP:Pyr PTS (periplasm) (GLCptspp)
   D-glucopyranose [periplasm] + phosphonatoenolpyruvate [cytosol] → D-glucopyranose 6-phosphate(2-) [cytosol] + pyruvate [cytosol]
   Genes: (OLBINIAE_02301 and OLBINIAE_01457 and OLBINIAE_01455 and OLBINIAE_01456) or (OLBINIAE_02924 and OLBINIAE_01456 and OLBINIAE_01457 and OLBINIAE_01455) or (OLBINIAE_02101 and OLBINIAE_01457 and OLBINIAE_02102 and OLBINIAE_02103 and OLBINIAE_01456)

187. Urea transport via facilitate diffusion (periplasm) (UREAtpp)
   carbamimidic acid [periplasm] ⇌ carbamimidic acid [cytosol]
   Genes: OLBINIAE_04858

188. sn-Glycerol 3-phosphate transport via ABC system (periplasm) (GLYC3Pabcpp), EC 3.6.3.20
   ATP(4-) [cytosol] + sn-glycerol 3-phosphate(2-) [periplasm] + H2O [cytosol] → ADP(3-) [cytosol] + sn-glycerol 3-phosphate(2-) [cytosol] + hydron [cytosol] + phosphate [cytosol]
   Genes: OLBINIAE_00314 and OLBINIAE_00315 and OLBINIAE_00313 and OLBINIAE_00316

189. D-galactose transport via ABC system (periplasm) (GALabcpp), EC 3.6.3.17
   ATP(4-) [cytosol] + alpha-D-galactose [periplasm] + H2O [cytosol] → ADP(3-) [cytosol] + alpha-D-galactose [cytosol] + hydron [cytosol] + phosphate [cytosol]
   Genes: (OLBINIAE_01779 and OLBINIAE_01778 and OLBINIAE_01777) or (OLBINIAE_04472 and OLBINIAE_04470 and OLBINIAE_04471 and OLBINIAE_04469)

190. arsenite efflux via ATP hydrolysis (periplasm) (ASO3t8pp), EC 3.6.3.16
   arsenite(3-) [cytosol] + ATP(4-) [cytosol] + H2O [cytosol] → ADP(3-) [cytosol] + arsenite(3-) [periplasm] + hydron [cytosol] + phosphate [cytosol]
   Genes: OLBINIAE_00239

191. cellobiose transport via PEP:Pyr PTS (CELBpts)
   cellobiose [extracellular space] + phosphonatoenolpyruvate [cytosol] → 6-phosphonato-beta-D-glucosyl-(1->4)-D-glucose(2-) [cytosol] + pyruvate [cytosol]
   Genes: (OLBINIAE_01162 and OLBINIAE_01456 and OLBINIAE_01457) or (OLBINIAE_01456 and OLBINIAE_02182 and OLBINIAE_02183 and OLBINIAE_02184 and OLBINIAE_01457)

192. D-mannose transport via PEP:Pyr PTS (periplasm) (MANptspp)
   D-mannopyranose [periplasm] + phosphonatoenolpyruvate [cytosol] → alpha-D-mannose 6-phosphate(2-) [cytosol] + pyruvate [cytosol]
   Genes: OLBINIAE_02101 and OLBINIAE_02102 and OLBINIAE_02103 and OLBINIAE_01456 and OLBINIAE_01457

193. maltose transport via PEP:Pyr PTS (periplasm) (MALTptspp)
   maltose [periplasm] + phosphonatoenolpyruvate [cytosol] → alpha-maltose 6'-phosphate(2-) [cytosol] + pyruvate [cytosol]
   Genes: OLBINIAE_02301 and OLBINIAE_01455 and OLBINIAE_01457 and OLBINIAE_01456

194. D-cysteine uptake via ABC system (periplasm) (CYSDabcpp)
   ATP(4-) [cytosol] + D-cysteine zwitterion [periplasm] + H2O [cytosol] → ADP(3-) [cytosol] + D-cysteine zwitterion [cytosol] + hydron [cytosol] + phosphate [cytosol]

195. D-glucose transport via ABC system (periplasm) (GLCabcpp), EC 3.6.3.17
   ATP(4-) [cytosol] + D-glucopyranose [periplasm] + H2O [cytosol] → ADP(3-) [cytosol] + D-glucopyranose [cytosol] + hydron [cytosol] + phosphate [cytosol]
   Genes: OLBINIAE_01778 and OLBINIAE_01779 and OLBINIAE_01777

196. O-Acetyl-L-serine export via facilitated transport (ACSERtpp)
   O-acetyl-L-serine [cytosol] → O-acetyl-L-serine [periplasm]
   Genes: OLBINIAE_01295 or OLBINIAE_02406

197. sn-glycerol-3-phosphoglycerol transport via ABC system (periplasm) (G3PGabcpp)
   ATP(4-) [cytosol] + sn-glycero-3-phosphoglycerol(1-) [periplasm] + H2O [cytosol] → ADP(3-) [cytosol] + sn-glycero-3-phosphoglycerol(1-) [cytosol] + hydron [cytosol] + phosphate [cytosol]
   Genes: OLBINIAE_00316 and OLBINIAE_00315 and OLBINIAE_00313 and OLBINIAE_00314

198. sn-glycerol-3-phosphoethanolamine transport via ABC system (periplasm) (G3PIabcpp)
   ATP(4-) [cytosol] + 1-(sn-glycero-3-O-phosphonato)-1D-myo-inositol [periplasm] + H2O [cytosol] → ADP(3-) [cytosol] + 1-(sn-glycero-3-O-phosphonato)-1D-myo-inositol [cytosol] + hydron [cytosol] + phosphate [cytosol]
   Genes: OLBINIAE_00316 and OLBINIAE_00315 and OLBINIAE_00313 and OLBINIAE_00314

199. sn-glycerol-3-phosphoserine transport via ABC system (periplasm) (G3PSabcpp)
   ATP(4-) [cytosol] + sn-glycero-3-phosphoserine(1-) [periplasm] + H2O [cytosol] → ADP(3-) [cytosol] + sn-glycero-3-phosphoserine(1-) [cytosol] + hydron [cytosol] + phosphate [cytosol]
   Genes: OLBINIAE_00316 and OLBINIAE_00315 and OLBINIAE_00313 and OLBINIAE_00314

200. phosphatidate transport via ABC system (n-C16:0, periplasm) (PA160abcpp)
   ATP(4-) [cytosol] + H2O [cytosol] + 1,2-dihexadecanoyl-sn-glycerol-3-phosphate(2-) [cytosol] → ADP(3-) [cytosol] + hydron [cytosol] + 1,2-dihexadecanoyl-sn-glycerol-3-phosphate(2-) [periplasm] + phosphate [cytosol]
   Genes: OLBINIAE_03092

201. D-alanyl-D-alanine (DalaDala) transport via ABC system (periplasm) (ALAALAabcpp)
   D-alanyl-D-alanine zwitterion [periplasm] + ATP(4-) [cytosol] + H2O [cytosol] → ADP(3-) [cytosol] + D-alanyl-D-alanine zwitterion [cytosol] + hydron [cytosol] + phosphate [cytosol]
   Genes: (OLBINIAE_00176 and OLBINIAE_00178 and OLBINIAE_00177 and OLBINIAE_00180 and OLBINIAE_00179) or (OLBINIAE_02464 and OLBINIAE_02465 and OLBINIAE_02468 and OLBINIAE_02466 and OLBINIAE_02467)

202. sn-glycerol-3-phosphoethanolamine transport via ABC system (periplasm) (G3PEabcpp)
   ATP(4-) [cytosol] + glycerophosphatidylethanolamine [periplasm] + H2O [cytosol] → ADP(3-) [cytosol] + glycerophosphatidylethanolamine [cytosol] + hydron [cytosol] + phosphate [cytosol]
   Genes: OLBINIAE_00316 and OLBINIAE_00315 and OLBINIAE_00313 and OLBINIAE_00314

203. sn-glycerol-3-phosphocholine transport via ABC system (periplasm) (G3PCabcpp)
   ATP(4-) [cytosol] + choline alfoscerate [periplasm] + H2O [cytosol] → ADP(3-) [cytosol] + choline alfoscerate [cytosol] + hydron [cytosol] + phosphate [cytosol]
   Genes: OLBINIAE_00316 and OLBINIAE_00315 and OLBINIAE_00313 and OLBINIAE_00314

204. 1,2 diacylglycerol transport via flipping (periplasm to cytoplasm, n-C14:1) (12DGR141tipp)
   1,2-di-(7Z-tetradecenoyl)-sn-glycerol [periplasm] → 1,2-di-(7Z-tetradecenoyl)-sn-glycerol [cytosol]

205. L-Prolinylglycine (Pro-Gly) transport via ABC system (periplasm) (PROGLYabcpp)
   ATP(4-) [cytosol] + H2O [cytosol] + L-prolinylglycine zwitterion [periplasm] → ADP(3-) [cytosol] + hydron [cytosol] + phosphate [cytosol] + L-prolinylglycine zwitterion [cytosol]
   Genes: OLBINIAE_00176 and OLBINIAE_00178 and OLBINIAE_00180 and OLBINIAE_00179 and OLBINIAE_00177

206. Fructose transport via PEP:Pyr PTS (f6p generating) (periplasm) (FRUpts2pp)
   beta-D-fructofuranose [periplasm] + phosphonatoenolpyruvate [cytosol] → beta-D-fructofuranose 6-phosphate(2-) [cytosol] + pyruvate [cytosol]
   Genes: OLBINIAE_02102 and OLBINIAE_02103 and OLBINIAE_01456 and OLBINIAE_02101 and OLBINIAE_01457

207. Glucose-6-phosphate transport via phosphate antiport (periplasm) (G6Pt6_2pp)
   D-glucopyranose 6-phosphate(2-) [periplasm] + 2 phosphate [cytosol] → D-glucopyranose 6-phosphate(2-) [cytosol] + 2 phosphate [periplasm]
   Genes: OLBINIAE_00039

208. (S)-Propane-1,2-diol facilitated transport (periplasm) (12PPDStpp)
   (S)-propane-1,2-diol [periplasm] ⇌ (S)-propane-1,2-diol [cytosol]

209. D-glucosamine transport via PEP:Pyr PTS (periplasm) (GAMptspp)
   2-ammonio-2-deoxy-D-glucopyranose [periplasm] + phosphonatoenolpyruvate [cytosol] → alpha-D-glucosamine 6-phosphate(1-) [cytosol] + pyruvate [cytosol]
   Genes: OLBINIAE_01457 and OLBINIAE_01456 and OLBINIAE_02101 and OLBINIAE_02103 and OLBINIAE_02102

210. (R)-Propane-1,2-diol facilitated transport (periplasm) (12PPDRtpp)
   (R)-propane-1,2-diol [periplasm] ⇌ (R)-propane-1,2-diol [cytosol]

211. KDO(2)-lipid IV A transport via ABC system (periplasm) (K2L4Aabcpp)
   ATP(4-) [cytosol] + H2O [cytosol] + (KDO)2-lipid IVA(6-) [cytosol] → ADP(3-) [cytosol] + hydron [cytosol] + (KDO)2-lipid IVA(6-) [periplasm] + phosphate [cytosol]
   Genes: OLBINIAE_03092

212. Fructose-6-phosphate transport via phosphate antiport (periplasm) (F6Pt6_2pp)
   beta-D-fructofuranose 6-phosphate(2-) [periplasm] + 2 phosphate [cytosol] → beta-D-fructofuranose 6-phosphate(2-) [cytosol] + 2 phosphate [periplasm]
   Genes: OLBINIAE_00039

213. propanal transport via channel (periplasm) (PPALtpp)
   propanal [cytosol] ⇌ propanal [periplasm]

214. D-Glucosamine 6-phosphate transport via phosphate antiport (periplasm) (GAM6Pt6_2pp)
   alpha-D-glucosamine 6-phosphate(1-) [periplasm] + 2 phosphate [cytosol] → alpha-D-glucosamine 6-phosphate(1-) [cytosol] + 2 phosphate [periplasm]
   Genes: OLBINIAE_00039

215. phosphatidylethanolamine transport via ABC system (n-C16:0, periplasm) (PE160abcpp)
   ATP(4-) [cytosol] + H2O [cytosol] + 1,2-dihexadecanoyl-sn-glycero-3-phosphoethanolamine zwitterion [cytosol] → ADP(3-) [cytosol] + hydron [cytosol] + 1,2-dihexadecanoyl-sn-glycero-3-phosphoethanolamine zwitterion [periplasm] + phosphate [cytosol]
   Genes: OLBINIAE_03092

216. 1,2 diacylglycerol transport via flipping (periplasm to cytoplasm, n-C14:0) (12DGR140tipp)
   1,2 ditetradecanoylglycerol [periplasm] → 1,2 ditetradecanoylglycerol [cytosol]

217. 1,2 diacylglycerol transport via flipping (periplasm to cytoplasm, n-C16:0) (12DGR160tipp)
   1,2-dipalmitoyl-sn-glycerol [periplasm] → 1,2-dipalmitoyl-sn-glycerol [cytosol]

218. 1,2 diacylglycerol transport via flipping (periplasm to cytoplasm, n-C18:0) (12DGR180tipp)
   1,2-dioctadecanoyl-sn-glycerol [periplasm] → 1,2-dioctadecanoyl-sn-glycerol [cytosol]

219. phosphatidate transport via ABC system (n-C14:0, periplasm) (PA140abcpp)
   ATP(4-) [cytosol] + H2O [cytosol] + 1,2-dimyrsitoylphosphatidate(2-) [cytosol] → ADP(3-) [cytosol] + hydron [cytosol] + 1,2-dimyrsitoylphosphatidate(2-) [periplasm] + phosphate [cytosol]
   Genes: OLBINIAE_03092

220. 1,2 diacylglycerol transport via flipping (periplasm to cytoplasm, n-C12:0) (12DGR120tipp)
   1,2-dilauroyl-sn-glycerol [periplasm] → 1,2-dilauroyl-sn-glycerol [cytosol]

221. 2-Acyl-sn-glycero-3-phosphoethanolamine (n-C14:0) transporter via facilitated diffusion (periplasm) (2AGPE140tipp)
   PE(0:0/14:0) [periplasm] → PE(0:0/14:0) [cytosol]
   Genes: OLBINIAE_01034

222. 2-Acyl-sn-glycero-3-phosphoethanolamine (n-C16:0) transporter via facilitated diffusion (periplasm) (2AGPE160tipp)
   2-hexadecanoyl-sn-glycero-3-phosphoethanolamine zwitterion [periplasm] → 2-hexadecanoyl-sn-glycero-3-phosphoethanolamine zwitterion [cytosol]
   Genes: OLBINIAE_01034

223. 2-Acyl-sn-glycero-3-phosphoethanolamine (n-C18:0) transporter via facilitated diffusion (periplasm) (2AGPE180tipp)
   2-octadecanoyl-sn-glycero-3-phosphoethanolamine [periplasm] → 2-octadecanoyl-sn-glycero-3-phosphoethanolamine [cytosol]
   Genes: OLBINIAE_01034

224. phosphatidylethanolamine transport via ABC system (n-C18:0, periplasm) (PE180abcpp)
   ATP(4-) [cytosol] + H2O [cytosol] + 1,2-distearoylphosphatidylethanolamine zwitterion [cytosol] → ADP(3-) [cytosol] + hydron [cytosol] + 1,2-distearoylphosphatidylethanolamine zwitterion [periplasm] + phosphate [cytosol]
   Genes: OLBINIAE_03092

225. L-Cysteinylglycine (Cys-Gly) transport via ABC system (periplasm) (CGLYabcpp)
   ATP(4-) [cytosol] + L-cysteinylglycine zwitterion [periplasm] + H2O [cytosol] → ADP(3-) [cytosol] + L-cysteinylglycine zwitterion [cytosol] + hydron [cytosol] + phosphate [cytosol]
   Genes: OLBINIAE_00176 and OLBINIAE_00178 and OLBINIAE_00177 and OLBINIAE_00180 and OLBINIAE_00179

226. 1,2 diacylglycerol transport via flipping (periplasm to cytoplasm, n-C16:1) (12DGR161tipp)
   1,2-di-palmitoleoyl-2-sn-glycerol [periplasm] → 1,2-di-palmitoleoyl-2-sn-glycerol [cytosol]

227. 1,2 diacylglycerol transport via flipping (periplasm to cytoplasm, n-C18:1) (12DGR181tipp)
   1,2-di-[(11Z)-octadecenoyl]glycerol [periplasm] → 1,2-di-[(11Z)-octadecenoyl]glycerol [cytosol]

228. Na+/Propionate symporter (periplasm) (PPAt4pp)
   sodium(1+) [periplasm] + propionate [periplasm] → sodium(1+) [cytosol] + propionate [cytosol]
   Genes: OLBINIAE_03003

229. D-xylonate reversible tranposrt (periplasm) (DXYLONtpp)
   D-xylonate [periplasm] ⇌ D-xylonate [cytosol]

230. 2-Deoxy-D-glucose transport via PEP:Pyr PTS (periplasm) (2DGLCptspp)
   2-deoxy-D-glucopyranose [periplasm] + phosphonatoenolpyruvate [cytosol] → 2-deoxy-D-glucopyranose 6-phosphate(2-) [cytosol] + pyruvate [cytosol]
   Genes: OLBINIAE_01457 and OLBINIAE_02103 and OLBINIAE_02101 and OLBINIAE_01456 and OLBINIAE_02102

231. arbutin transport via PEP:Pyr PTS (periplasm) (ARBTptspp)
   hydroquinone O-beta-D-glucopyranoside [periplasm] + phosphonatoenolpyruvate [cytosol] → arbutin 6-phosphate(2-) [cytosol] + pyruvate [cytosol]
   Genes: OLBINIAE_01162 and OLBINIAE_01456 and OLBINIAE_01457

232. pyridoxal import (PYDXtpp)
   pyridoxal [periplasm] → pyridoxal [cytosol]

233. Na+/ 2,3-Dioxo-L-gulonate symport (periplasm) (23DOGULNt4pp)
   2,3-diketogulonate [periplasm] + sodium(1+) [periplasm] → 2,3-diketogulonate [cytosol] + sodium(1+) [cytosol]
   Genes: OLBINIAE_00139 and OLBINIAE_00137 and OLBINIAE_00138

234. pyridoxine import (PYDXNtpp)
   pyridoxine [periplasm] → pyridoxine [cytosol]

235. pyridoxamine import (PYDAMtpp)
   pyridoxaminium(1+) [periplasm] → pyridoxaminium(1+) [cytosol]

236. chitobiose transport via PEP:Pyr PTS (periplasm) (CHTBSptspp)
   N,N'-diacetylchitobiose [periplasm] + phosphonatoenolpyruvate [cytosol] → diacetylchitobiose-6'-phosphate(2-) [cytosol] + pyruvate [cytosol]
   Genes: OLBINIAE_02182 and OLBINIAE_02183 and OLBINIAE_02184 and OLBINIAE_01457 and OLBINIAE_01456

237. F- efflux transport (Ftpp)
   fluoride [cytosol] → fluoride [periplasm]
   Genes: OLBINIAE_03482

238. 2,3-dihydroxypropane 1-sulfonate transporter (DHPStr)
   3-sulfopropanediol(1-) [cytosol] → 3-sulfopropanediol(1-) [periplasm]
   Genes: OLBINIAE_04907

239. sulfoquinovose transporter (SQtr)
   6-sulfo-alpha-D-quinovose(1-) [periplasm] → 6-sulfo-alpha-D-quinovose(1-) [cytosol]
   Genes: OLBINIAE_04908

240. Quinate transport (periplasm) (QUIN2tpp)
   (-)-quinic acid [periplasm] ⇌ (-)-quinic acid [cytosol]

241. sn-Glycerol 2-phosphate transport via ABC system (periplasm) (GLYC2Pabcpp)
   ATP(4-) [cytosol] + glycerol 2-phosphate(2-) [periplasm] + H2O [cytosol] → ADP(3-) [cytosol] + glycerol 2-phosphate(2-) [cytosol] + hydron [cytosol] + phosphate [cytosol]
   Genes: OLBINIAE_00316 and OLBINIAE_00313 and OLBINIAE_00315 and OLBINIAE_00314

242. cystine efflux transport (CYSItpp)
   L-cystine [cytosol] → L-cystine [periplasm]
   Genes: OLBINIAE_04838

243. pseudouridine transport via permease (PSURItpp)
   pseudouridine [periplasm] → pseudouridine [cytosol]
   Genes: OLBINIAE_01763

244. Methane Transport(periplasm) (CH4t2pp)
   methane [cytosol] → methane [periplasm]

245. copper transport out via permease (no H+) (CUt2pp)
   copper(1+) [cytosol] → copper(1+) [periplasm]
   Genes: OLBINIAE_00460 or OLBINIAE_03692 or OLBINIAE_02577 or OLBINIAE_03533 or OLBINIAE_04618 or OLBINIAE_00927 or OLBINIAE_03248

246. CO2 transporter via diffusion (periplasm) (CO2tpp)
   CO2 [periplasm] ⇌ CO2 [cytosol]
   Genes: none (spontaneous)

247. acetaldehyde reversible transport (periplasm) (ACALDtpp)
   acetaldehyde [periplasm] ⇌ acetaldehyde [cytosol]
   Genes: none (spontaneous)

248. formaldehyde transport via diffusion (periplasm) (FALDtpp)
   formaldehyde [periplasm] ⇌ formaldehyde [cytosol]
   Genes: none (spontaneous)

249. h2s transport (periplasm) (H2St1pp)
   hydrogen sulfide [cytosol] → hydrogen sulfide [periplasm]
   Genes: none (spontaneous)

250. hydrogen transport diffusion (periplasm) (H2tpp)
   dihydrogen [periplasm] ⇌ dihydrogen [cytosol]
   Genes: none (spontaneous)

251. Methanol reversible transport via diffusion (periplasm) (MEOHtrpp)
   methanol [periplasm] ⇌ methanol [cytosol]
   Genes: none (spontaneous)

252. ethanol reversible transport via diffusion (periplasm) (ETOHtrpp)
   ethanol [periplasm] ⇌ ethanol [cytosol]
   Genes: none (spontaneous)

253. Dimethyl sulfoxide transport via diffusion (periplasm) (DMSOtpp)
   dimethyl sulfoxide [periplasm] ⇌ dimethyl sulfoxide [cytosol]
   Genes: none (spontaneous)

254. D-allose transport via ABC system (periplasm) (ALLabcpp)
   aldehydo-D-allose [periplasm] + ATP(4-) [cytosol] + H2O [cytosol] → ADP(3-) [cytosol] + aldehydo-D-allose [cytosol] + hydron [cytosol] + phosphate [cytosol]
   Genes: GAP

255. 2-O-alpha-mannosyl-D-glycerate transport via PEP:Pyr PTS (periplasm) (MANGLYCptspp)
   2-(alpha-D-mannosyl)-D-glycerate [periplasm] + phosphonatoenolpyruvate [cytosol] → 2-O-(6-phospho-alpha-D-mannosyl)-D-glycerate [cytosol] + pyruvate [cytosol]
   Genes: GAP

256. Galactitol transport via PEP:Pyr PTS (periplasm) (GALTptspp)
   galactitol [periplasm] + phosphonatoenolpyruvate [cytosol] → galactitol 1-phosphate(2-) [cytosol] + pyruvate [cytosol]
   Genes: GAP

257. methylpshophonic acid abc transporter (MEPNabcpp)
   ATP(4-) [cytosol] + H2O [cytosol] + methylphosphonate(1-) [periplasm] → ADP(3-) [cytosol] + hydron [cytosol] + methylphosphonate(1-) [cytosol] + phosphate [cytosol]
   Genes: GAP

258. L-valine transport via ABC system (periplasm) (VALabcpp)
   ATP(4-) [cytosol] + H2O [cytosol] + L-valine zwitterion [periplasm] → ADP(3-) [cytosol] + hydron [cytosol] + phosphate [cytosol] + L-valine zwitterion [cytosol]
   Genes: OLBINIAE_00309 and OLBINIAE_00310 and OLBINIAE_00306 and OLBINIAE_00311 and OLBINIAE_00312

259. L-valine transport out via proton antiport (periplasm) (VALt3pp)
   hydron [periplasm] + L-valine zwitterion [cytosol] → hydron [cytosol] + L-valine zwitterion [periplasm]
   Genes: (OLBINIAE_01196 and OLBINIAE_01197) or OLBINIAE_04636

260. L-valine reversible transport via proton symport (periplasm) (VALt2rpp)
   hydron [periplasm] + L-valine zwitterion [periplasm] → hydron [cytosol] + L-valine zwitterion [cytosol]
   Genes: OLBINIAE_03757

261. L-alanine transport via ABC system (periplasm) (ALAabcpp)
   L-alanine [periplasm] + ATP(4-) [cytosol] + H2O [cytosol] → ADP(3-) [cytosol] + L-alanine [cytosol] + hydron [cytosol] + phosphate [cytosol]
   Genes: OLBINIAE_00312 and OLBINIAE_00310 and OLBINIAE_00311 and OLBINIAE_00306 and OLBINIAE_00309

262. L-alanine export via facilited diffusion (ALAtpp)
   L-alanine [cytosol] → L-alanine [periplasm]
   Genes: OLBINIAE_01210

263. L-alanine transport in via sodium symport (periplasm) (ALAt4pp)
   L-alanine [periplasm] + sodium(1+) [periplasm] → L-alanine [cytosol] + sodium(1+) [cytosol]
   Genes: OLBINIAE_04183

264. L-alanine transport in via proton symport (periplasm) (ALAt2pp)
   L-alanine [periplasm] + hydron [periplasm] → L-alanine [cytosol] + hydron [cytosol]
   Genes: OLBINIAE_04489 or OLBINIAE_04647

265. L-cysteine uptake via ABC system (periplasm) (CYSabcpp), EC 3.6.3.21
   ATP(4-) [cytosol] + L-cysteine zwitterion [periplasm] + H2O [cytosol] → ADP(3-) [cytosol] + L-cysteine zwitterion [cytosol] + hydron [cytosol] + phosphate [cytosol]
   Genes: OLBINIAE_02003 and OLBINIAE_02001 and OLBINIAE_02004

266. L-cysteine export via ABC system (cytoplasm to periplasm) (CYSabc2pp), EC 3.6.3.21
   ATP(4-) [cytosol] + L-cysteine zwitterion [cytosol] + H2O [cytosol] → ADP(3-) [cytosol] + L-cysteine zwitterion [periplasm] + hydron [cytosol] + phosphate [cytosol]
   Genes: OLBINIAE_03160 and OLBINIAE_03161

267. L-cysteine export via facilitated transport (CYStpp)
   L-cysteine zwitterion [cytosol] → L-cysteine zwitterion [periplasm]
   Genes: OLBINIAE_01295 or OLBINIAE_02406

268. L-leucine transport via ABC system (periplasm) (LEUabcpp)
   ATP(4-) [cytosol] + H2O [cytosol] + L-leucine zwitterion [periplasm] → ADP(3-) [cytosol] + hydron [cytosol] + L-leucine zwitterion [cytosol] + phosphate [cytosol]
   Genes: (OLBINIAE_00311 and OLBINIAE_00306 and OLBINIAE_00309 and OLBINIAE_00312 and OLBINIAE_00310) or (OLBINIAE_00308 and OLBINIAE_00310 and OLBINIAE_00311 and OLBINIAE_00309 and OLBINIAE_00312)

269. L-leucine transport out via proton antiport (periplasm) (LEUt3pp)
   hydron [periplasm] + L-leucine zwitterion [cytosol] → hydron [cytosol] + L-leucine zwitterion [periplasm]
   Genes: OLBINIAE_02124 or OLBINIAE_04636

270. L-leucine reversible transport via proton symport (periplasm) (LEUt2rpp)
   hydron [periplasm] + L-leucine zwitterion [periplasm] → hydron [cytosol] + L-leucine zwitterion [cytosol]
   Genes: OLBINIAE_03757

271. L-methionine transport via ABC system (periplasm) (METabcpp)
   ATP(4-) [cytosol] + H2O [cytosol] + L-methionine [periplasm] → ADP(3-) [cytosol] + hydron [cytosol] + L-methionine [cytosol] + phosphate [cytosol]
   Genes: OLBINIAE_03996 and OLBINIAE_03997 and OLBINIAE_03995

272. L-methionine tranport out via proton antiport (periplasm) (METt3pp)
   hydron [periplasm] + L-methionine [cytosol] → hydron [cytosol] + L-methionine [periplasm]
   Genes: OLBINIAE_02124 or OLBINIAE_04636

273. L-serine via sodium symport (periplasm) (SERt4pp)
   sodium(1+) [periplasm] + L-serine [periplasm] → sodium(1+) [cytosol] + L-serine [cytosol]
   Genes: OLBINIAE_00653

274. L-serine export via facilitated transport (SERtpp)
   L-serine [cytosol] → L-serine [periplasm]
   Genes: OLBINIAE_02406

275. L-serine reversible transport via proton symport (periplasm) (SERt2rpp)
   hydron [periplasm] + L-serine [periplasm] → hydron [cytosol] + L-serine [cytosol]
   Genes: OLBINIAE_01074 or OLBINIAE_00628

276. L-isoleucine transport via ABC system (periplasm) (ILEabcpp)
   ATP(4-) [cytosol] + H2O [cytosol] + L-isoleucine zwitterion [periplasm] → ADP(3-) [cytosol] + hydron [cytosol] + L-isoleucine zwitterion [cytosol] + phosphate [cytosol]
   Genes: OLBINIAE_00310 and OLBINIAE_00311 and OLBINIAE_00306 and OLBINIAE_00309 and OLBINIAE_00312

277. L-isoleucine transport out via proton antiport (periplasm) (ILEt3pp)
   hydron [periplasm] + L-isoleucine zwitterion [cytosol] → hydron [cytosol] + L-isoleucine zwitterion [periplasm]
   Genes: OLBINIAE_04636

278. L-isoleucine reversible transport via proton symport (periplasm) (ILEt2rpp)
   hydron [periplasm] + L-isoleucine zwitterion [periplasm] → hydron [cytosol] + L-isoleucine zwitterion [cytosol]
   Genes: OLBINIAE_03757

279. spermidine transport via ABC system (periplasm) (SPMDabcpp), EC 3.6.3.31
   ATP(4-) [cytosol] + H2O [cytosol] + spermidine(3+) [periplasm] → ADP(3-) [cytosol] + hydron [cytosol] + phosphate [cytosol] + spermidine(3+) [cytosol]
   Genes: (OLBINIAE_02901 and OLBINIAE_02830 and OLBINIAE_02900 and OLBINIAE_02829) or (OLBINIAE_02515 and OLBINIAE_02516 and OLBINIAE_02517 and OLBINIAE_02518)

280. spermidine transport out via proton antiport (periplasm) (SPMDt3pp)
   hydron [periplasm] + spermidine(3+) [cytosol] → hydron [cytosol] + spermidine(3+) [periplasm]
   Genes: OLBINIAE_02322 and OLBINIAE_02323

281. Reduced glutathione via ABC system (periplasm) (GTHRDabcpp)
   ATP(4-) [cytosol] + glutathionate(1-) [periplasm] + H2O [cytosol] → ADP(3-) [cytosol] + glutathionate(1-) [cytosol] + hydron [cytosol] + phosphate [cytosol]
   Genes: OLBINIAE_03222 and OLBINIAE_03223 and OLBINIAE_03224 and OLBINIAE_03221

282. glutathione export via ABC system (cytoplasm to periplasm) (GTHRDabc2pp)
   ATP(4-) [cytosol] + glutathionate(1-) [cytosol] + H2O [cytosol] → ADP(3-) [cytosol] + glutathionate(1-) [periplasm] + hydron [cytosol] + phosphate [cytosol]
   Genes: OLBINIAE_03161 and OLBINIAE_03160

283. beta-alanine transport in via proton symport (periplasm) (BALAt2pp)
   beta-alanine [periplasm] + hydron [periplasm] → beta-alanine [cytosol] + hydron [cytosol]
   Genes: OLBINIAE_04489

284. D-alanine transport in via proton symport (periplasm) (DALAt2pp)
   D-alanine [periplasm] + hydron [periplasm] → D-alanine [cytosol] + hydron [cytosol]
   Genes: OLBINIAE_04489

285. L-galactonate transport via proton symport (periplasm) (GALCTNLt2pp)
   L-galactonate [periplasm] + hydron [periplasm] → L-galactonate [cytosol] + hydron [cytosol]
   Genes: OLBINIAE_04293

286. thymine transport out via proton antiport (periplasm) (THYMt3pp)
   hydron [periplasm] + thymine [cytosol] → hydron [cytosol] + thymine [periplasm]

287. ethanolamine transport in via proton symport (ETHAt2pp)
   ethanolaminium(1+) [periplasm] + hydron [periplasm] → ethanolaminium(1+) [cytosol] + hydron [cytosol]

288. L-alanyl-L-glutamate transport in via proton symport (periplasm) (LALALGLUtpp)
   L-alanyl-L-glutamate(1-) [periplasm] + hydron [periplasm] → L-alanyl-L-glutamate(1-) [cytosol] + hydron [cytosol]
   Genes: OLBINIAE_02287 or OLBINIAE_00248 or OLBINIAE_04647 or OLBINIAE_03410

289. L-alanyl-D-glutamate transport in via proton symport (periplasm) (LALADGLUtpp)
   L-alanyl-D-glutamate(1-) [periplasm] + hydron [periplasm] → L-alanyl-D-glutamate(1-) [cytosol] + hydron [cytosol]
   Genes: OLBINIAE_03410 or OLBINIAE_02287 or OLBINIAE_00248 or OLBINIAE_04647

290. Biotin transport via proton symport (periplasm) (BTNt2ipp)
   biotinate [periplasm] + hydron [periplasm] → biotinate [cytosol] + hydron [cytosol]

291. D-tartrate transport via proton symport (3 H) (periplasm) (TARTt2_3pp)
   3 hydron [periplasm] + D-tartrate(2-) [periplasm] → 3 hydron [cytosol] + D-tartrate(2-) [cytosol]
   Genes: OLBINIAE_04655

292. quorum signal AI-2 exporter (AI2tpp)
   (2R,4S)-2-methyltetrahydrofuran-2,3,3,4-tetrol [cytosol] → (2R,4S)-2-methyltetrahydrofuran-2,3,3,4-tetrol [periplasm]
   Genes: OLBINIAE_02321

293. autoinducer-2 ABC transporter (AI2abcpp)
   ATP(4-) [cytosol] + H2O [cytosol] + (2R,4S)-2-methyltetrahydrofuran-2,3,3,4-tetrol [periplasm] → ADP(3-) [cytosol] + hydron [cytosol] + (2R,4S)-2-methyltetrahydrofuran-2,3,3,4-tetrol [cytosol] + phosphate [cytosol]
   Genes: OLBINIAE_02423 and OLBINIAE_02426 and OLBINIAE_02424 and OLBINIAE_02425

294. cholate transport via proton antiport (CHOLATEtpp)
   Cholate c [cytosol] + hydron [periplasm] → Cholate c [periplasm] + hydron [cytosol]
   Genes: OLBINIAE_04323

295. 4-hydroxybenzoate transport out via antiporter (4HBZt3pp)
   4-hydroxybenzoate [cytosol] + hydron [periplasm] → 4-hydroxybenzoate [periplasm] + hydron [cytosol]
   Genes: OLBINIAE_00510 and OLBINIAE_00509

296. uric acid transporter (URATEtpp)
   hydron [periplasm] + 7H-purine-2,6,8-triol [periplasm] → hydron [cytosol] + 7H-purine-2,6,8-triol [cytosol]
   Genes: OLBINIAE_00966

297. D-xylose transport in via proton symport (periplasm) (XYLt2pp)
   hydron [periplasm] + D-xylopyranose [periplasm] → hydron [cytosol] + D-xylopyranose [cytosol]
   Genes: GAP

298. uridine transport in via proton symport (periplasm) (URIt2pp)
   hydron [periplasm] + uridine [periplasm] → hydron [cytosol] + uridine [cytosol]
   Genes: GAP

299. S-methylmethionine permease (periplasm) (MMETt2pp)
   hydron [periplasm] + S-methyl-L-methionine [periplasm] → hydron [cytosol] + S-methyl-L-methionine [cytosol]
   Genes: GAP

300. Fructoselysine transport via proton symport (periplasm) (FRULYSt2pp)
   fructosyllysine(1+) [periplasm] + hydron [periplasm] → fructosyllysine(1+) [cytosol] + hydron [cytosol]
   Genes: GAP

301. psicoselysine transport via proton symport (periplasm) (PSCLYSt2pp)
   hydron [periplasm] + psicosyllysine(1+) [periplasm] → hydron [cytosol] + psicosyllysine(1+) [cytosol]
   Genes: GAP